AGORA2 Bacteroides nov ERR1022456: Pyrimidine synthesis
Organism: Bacteroides nov ERR1022456
12 reactions and 19 genes.

1. Carbamoyl-Phosphate Synthase (Glutamine-Hydrolysing) (CBPS), EC 6.3.5.5
   2 ATP + L-glutamine + H2O + Bicarbonate => 2 ADP + Carbamoyl phosphate + L-glutamate + 2 H+ + phosphate  (cytosol)
   Genes: ERR1022456.contigs.RAST.CDS.3317 and (ERR1022456.contigs.RAST.CDS.4067 or ERR1022456.contigs.RAST.CDS.3316)
   Rhea 18636; KEGG R00575; MetaNetX MNXR96485

2. aspartate carbamoyltransferase (ASPCT), EC 2.1.3.2
   L-aspartate + Carbamoyl phosphate => N-Carbamoyl-L-aspartate + H+ + phosphate  (cytosol)
   Genes: ERR1022456.contigs.RAST.CDS.2882 or ERR1022456.contigs.RAST.CDS.2881
   Rhea 20016; KEGG R01397; MetaNetX MNXR96080

3. Dihydroorotase (DHORTS), EC 3.5.2.3
   (S)-dihydroorotate + H2O <=> N-Carbamoyl-L-aspartate + H+  (cytosol)
   Genes: ERR1022456.contigs.RAST.CDS.2704
   Rhea 24299; KEGG R01993; MetaNetX MNXR97428

4. CTP Synthase (Glutamine) (CTPS2), EC 6.3.4.2
   ATP + L-glutamine + H2O + UTP => ADP + CTP + L-glutamate + 2 H+ + phosphate  (cytosol)
   Genes: ERR1022456.contigs.RAST.CDS.2849
   Rhea 26429; KEGG R00573; MetaNetX MNXR96945

5. dihydoorotic acid dehydrogenase (quinone8) (DHORD2), EC 1.3.5.2
   (S)-dihydroorotate + Ubiquinone-8 => Orotate + Ubiquinol-8  (cytosol)
   Genes: ERR1022456.contigs.RAST.CDS.3233 and ERR1022456.contigs.RAST.CDS.3234
   MetaNetX MNXR68704

6. Orotidine-5-phosphate pyrophosphate phosphoribosyltransferase (OROTPT), EC 2.4.2.10
   Orotate + 5-Phospho-alpha-D-ribose 1-diphosphate => Orotidine 5-phosphate + Diphosphate  (cytosol)
   Genes: ERR1022456.contigs.RAST.CDS.1353
   MetaNetX MNXR69599

7. Orotidine-5-Phosphate Decarboxylase (OMPDC), EC 4.1.1.23
   H+ + Orotidine 5-phosphate => CO2 + UMP  (cytosol)
   Genes: ERR1022456.contigs.RAST.CDS.1129
   Rhea 11599; KEGG R00965; MetaNetX MNXR102190

8. dihydroorotic acid (menaquinone-8) (DHORD5), EC 1.3.5.2
   (S)-dihydroorotate + Menaquinone 8 => Menaquinol 8 + Orotate  (cytosol)
   Genes: ERR1022456.contigs.RAST.CDS.3234 and ERR1022456.contigs.RAST.CDS.3233
   MetaNetX MNXR26702

9. Uridine Kinase (ATP:Uridine) (URIK1), EC 2.7.1.213, 2.7.1.48
   ATP + Uridine => ADP + H+ + UMP  (cytosol)
   Genes: ERR1022456.contigs.RAST.CDS.1997 or ERR1022456.contigs.RAST.CDS.3571
   KEGG R00964; MetaNetX MNXR105162

10. uridine kinase (GTP:Uridine) (URIK2), EC 2.7.1.48
   GTP + Uridine => GDP + H+ + UMP  (cytosol)
   Genes: ERR1022456.contigs.RAST.CDS.1997 or ERR1022456.contigs.RAST.CDS.3571
   KEGG R00968; MetaNetX MNXR105163

11. uridine kinase (ITP:Uridine) (URIK3), EC 2.7.1.48
   ITP(3-) + Uridine => H+ + IDP(3-) + UMP  (cytosol)
   Genes: ERR1022456.contigs.RAST.CDS.1997 or ERR1022456.contigs.RAST.CDS.3571
   KEGG R00970; MetaNetX MNXR105164

12. yUMP synthetase (YUMPS), EC 4.2.1.70
   alpha-D-Ribose 5-phosphate + uracil <=> H2O + Pseudouridine 5-phosphate  (cytosol)
   Genes: (ERR1022456.contigs.RAST.CDS.1083 and ERR1022456.contigs.RAST.CDS.144) or (unknown gene and ERR1022456.contigs.RAST.CDS.2557 and unknown gene and ERR1022456.contigs.RAST.CDS.809 and ERR1022456.contigs.RAST.CDS.1335 and ERR1022456.contigs.RAST.CDS.4064)
   MetaNetX MNXR70083